A KEGG organism pathway
Organism: Agrobacterium vitis VAR03-1 (Prokaryotes > Bacteria > Alphaproteobacteria > Agrobacterium)
The steps and any description are KEGG's general ones. This genome's genes are matched to them by orthology.
Only part of this genome's gene assignments is listed here.

[Genes]
folA (RvVAR031_23620): dihydrofolate reductase [K00287; EC 1.5.1.3]
metH (RvVAR031_24740): methionine synthase [K00548; EC 2.1.1.13]
thyA (RvVAR031_23640): thymidylate synthase [K00560; EC 2.1.1.45]
glyA1 (RvVAR031_15370): serine hydroxymethyltransferase 1 [K00600; EC 2.1.2.1]
RvVAR031_27090: serine hydroxymethyltransferase [K00600; EC 2.1.2.1]
RvVAR031_29720: 5-formyltetrahydrofolate cyclo-ligase [K01934; EC 6.3.3.2]

The pathway described above: Folate transport and metabolism - Agrobacterium vitis VAR03-1
KEGG pathway avf04981
Class: Organismal Systems > Digestive system
